# Cardiolipin Biosynthesis CL(i-12:0/a-17:0/23:0/25:0) (SMP0419711)

Organism: Mus musculus
Category: Metabolite Pathway / Metabolic

## Description
Cardiolipin (CL) is an important component of the inner mitochondrial membrane where it constitutes about 20% of the total lipid composition. It is essential for the optimal function of numerous enzymes that are involved in mitochondrial energy metabolism (Wikipedia). Cardiolipin biosynthesis occurs mainly in the mitochondria, but there also exists an alternative synthesis route for CDP-diacylglycerol that takes place in the endoplasmic reticulum. This second route may supplement this pathway. All membrane-localized enzymes are coloured dark green in the image. First, dihydroxyacetone phosphate (or glycerone phosphate) from glycolysis is used by the cytosolic enzyme glycerol-3-phosphate dehydrogenase [NAD(+)] to synthesize sn-glycerol 3-phosphate. Second, the mitochondrial outer membrane enzyme glycerol-3-phosphate acyltransferase esterifies an acyl-group to the sn-1 position of sn-glycerol 3-phosphate to form 1-acyl-sn-glycerol 3-phosphate (lysophosphatidic acid or LPA). Third, the enzyme 1-acyl-sn-glycerol-3-phosphate acyltransferase converts LPA into phosphatidic acid (PA or 1,2-diacyl-sn-glycerol 3-phosphate) by esterifying an acyl-group to the sn-2 position of the glycerol backbone. PA is then transferred to the inner mitochondrial membrane to continue cardiolipin synthesis. Fourth, magnesium-dependent phosphatidate cytidylyltransferase catalyzes the conversion of PA into CDP-diacylglycerol. Fifth, CDP-diacylglycerol--glycerol-3-phosphate 3-phosphatidyltransferase synthesizes phosphatidylglycerophosphate (PGP). Sixth, phosphatidylglycerophosphatase and protein-tyrosine phosphatase dephosphorylates PGP to form phosphatidylglycerol (PG). Last, cardiolipin synthase catalyzes the synthesis of cardiolipin by transferring a phosphatidyl group from a second CDP-diacylglycerol to PG. It requires a divalent metal cation cofactor.

## Proteins
Glycerol-3-phosphate dehydrogenase [NAD(+)], cytoplasmic (Gpd1, P13707); Glycerol-3-phosphate dehydrogenase [NAD(+)], cytoplasmic (Gpd1, Q5DTS5); 1-Acyl-sn-glycerol-3-phosphate acyltransferase epsilon (Agpat5, Q9D1E8); 1-acyl-sn-glycerol-3-phosphate acyltransferase epsilon (Agpat5, Q8CGN6); Phosphatidate cytidylyltransferase 2 (Cds2, Q99L43); Phosphatidate cytidylyltransferase 2 (Cds2, Q6NSU1); CDP-diacylglycerol--glycerol-3-phosphate 3-phosphatidyltransferase, mitochondrial (Pgs1, Q8BHF7); CDP-diacylglycerol--glycerol-3-phosphate 3-phosphatidyltransferase, mitochondrial (Pgs1, Q8R4R7); Phosphatidylglycerophosphatase and protein-tyrosine phosphatase 1 (Ptpmt1, Q66GT5); Phosphatidylglycerophosphatase and protein-tyrosine phosphatase 1 (Ptpmt1, Q9D622); Glycerol-3-phosphate acyltransferase; Cardiolipin synthase

## Genes in the diagram
Gpam, Crls1

## Metabolites
Anteisoheptadecanoyl-CoA; CDP-DG(i-12:0/a-17:0); Coenzyme A; Cytidine monophosphate; Cytidine triphosphate; Dihydroxyacetone phosphate; Glycerol 3-phosphate; Hydrogen Ion; Isododecanoyl-CoA; LysoPA(i-12:0/0:0); NAD; NADH; PA(i-12:0/a-17:0); PG(16:0/16:0); PGP(i-12:0/a-17:0); Phosphate; Pyrophosphate; Water

## Reactions among these elements
1. Dihydroxyacetone phosphate + NADH => Glycerol 3-phosphate + NAD; catalysed by Glycerol-3-phosphate dehydrogenase [NAD(+)], cytoplasmic (Gpd1)
2. Isododecanoyl-CoA + Glycerol 3-phosphate => Coenzyme A + LysoPA(i-12:0/0:0); catalysed by Glycerol-3-phosphate acyltransferase
3. LysoPA(i-12:0/0:0) + Anteisoheptadecanoyl-CoA => PA(i-12:0/a-17:0) + Coenzyme A; catalysed by 1-Acyl-sn-glycerol-3-phosphate acyltransferase epsilon
4. Cytidine triphosphate + PA(i-12:0/a-17:0) => Pyrophosphate + CDP-DG(i-12:0/a-17:0); catalysed by Phosphatidate cytidylyltransferase 2
5. CDP-DG(i-12:0/a-17:0) + Glycerol 3-phosphate => PGP(i-12:0/a-17:0) + Cytidine monophosphate; catalysed by CDP-diacylglycerol--glycerol-3-phosphate 3-phosphatidyltransferase, mitochondrial

## References
PMID 3027100, PMID 3755721, PMID 3015943, PMID 1721057, PMID 16682971, PMID 16141072